Pathway: Metabolic pathways - Shouchella hunanensis (part 1 of 8)
KEGG pathway shua01100
Organism: Shouchella hunanensis (Prokaryotes > Bacteria > Bacilli > Shouchella)
Derived from the reference map by orthology, which does not show that the pathway is active here.
Class: Pathway map

[Fatty acid biosynthesis, elongation (module M00083, complete in this genome)]
1. Acetyl-[acyl-carrier protein] + Malonyl-[acyl-carrier protein] <=> Acetoacetyl-[acp]. Acetyl-[acyl-carrier protein] + Malonyl-[acyl-carrier protein] <=> Acetoacetyl-[acp] + CO2 + Acyl-carrier protein (R04355, EC 2.3.1.179). Catalysed by 3-oxoacyl-[acyl-carrier-protein] synthase II: fabF (PQ477_00740).
2. Acetoacetyl-[acp] <=> (3R)-3-Hydroxybutanoyl-[acyl-carrier protein]. (3R)-3-Hydroxybutanoyl-[acyl-carrier protein] + NADP+ <=> Acetoacetyl-[acp] + NADPH + H+ (R04533, EC 1.1.1.100). Catalysed by 3-oxoacyl-[acyl-carrier protein] reductase: PQ477_01690, PQ477_09925, PQ477_11975, PQ477_13825, PQ477_18395, PQ477_19840, fabG (PQ477_20320).
3. (3R)-3-Hydroxybutanoyl-[acyl-carrier protein] <=> But-2-enoyl-[acyl-carrier protein]. (3R)-3-Hydroxybutanoyl-[acyl-carrier protein] <=> But-2-enoyl-[acyl-carrier protein] + H2O (R04428, EC 4.2.1.59). Catalysed by 3-hydroxyacyl-[acyl-carrier-protein] dehydratase: fabZ (PQ477_06115).
4. But-2-enoyl-[acyl-carrier protein] <=> Butyryl-[acp]. Butyryl-[acp] + NAD+ <=> But-2-enoyl-[acyl-carrier protein] + NADH + H+ (R04429, EC 1.3.1.9). Catalysed by enoyl-[acyl-carrier protein] reductase I: fabI (PQ477_00590); enoyl-[acyl-carrier protein] reductase II: PQ477_12585. Alternatively: Butyryl-[acp] + NADP+ <=> But-2-enoyl-[acyl-carrier protein] + NADPH + H+ (R04430, EC 1.3.1.10, 1.3.1.104). Catalysed by enoyl-[acyl-carrier protein] reductase I: fabI; enoyl-[acyl-carrier protein] reductase III: fabL (PQ477_14510).
5. Butyryl-[acp] + Malonyl-[acyl-carrier protein] <=> 3-Oxohexanoyl-[acp]. Butyryl-[acp] + Malonyl-[acyl-carrier protein] <=> 3-Oxohexanoyl-[acp] + CO2 + Acyl-carrier protein (R04952, EC 2.3.1.179). Catalysed by 3-oxoacyl-[acyl-carrier-protein] synthase II: fabF.
6. 3-Oxohexanoyl-[acp] <=> (3R)-3-Hydroxyhexanoyl-[acyl-carrier protein]. (3R)-3-Hydroxyhexanoyl-[acyl-carrier protein] + NADP+ <=> 3-Oxohexanoyl-[acp] + NADPH + H+ (R04953, EC 1.1.1.100). Catalysed by 3-oxoacyl-[acyl-carrier protein] reductase: PQ477_01690, PQ477_09925, PQ477_11975, PQ477_13825, PQ477_18395, PQ477_19840, fabG.
7. (3R)-3-Hydroxyhexanoyl-[acyl-carrier protein] <=> trans-Hex-2-enoyl-[acp]. (3R)-3-Hydroxyhexanoyl-[acyl-carrier protein] <=> trans-Hex-2-enoyl-[acp] + H2O (R04954, EC 4.2.1.59). Catalysed by 3-hydroxyacyl-[acyl-carrier-protein] dehydratase: fabZ.
8. trans-Hex-2-enoyl-[acp] <=> Hexanoyl-[acp]. Hexanoyl-[acp] + NAD+ <=> trans-Hex-2-enoyl-[acp] + NADH + H+ (R04955, EC 1.3.1.9). Catalysed by enoyl-[acyl-carrier protein] reductase I: fabI; enoyl-[acyl-carrier protein] reductase II: PQ477_12585. Alternatively: Hexanoyl-[acp] + NADP+ <=> trans-Hex-2-enoyl-[acp] + NADPH + H+ (R04956, EC 1.3.1.10, 1.3.1.104). Catalysed by enoyl-[acyl-carrier protein] reductase I: fabI; enoyl-[acyl-carrier protein] reductase III: fabL.
9. Hexanoyl-[acp] + Malonyl-[acyl-carrier protein] <=> 3-Oxooctanoyl-[acp]. Hexanoyl-[acp] + Malonyl-[acyl-carrier protein] <=> 3-Oxooctanoyl-[acp] + CO2 + Acyl-carrier protein (R04957, EC 2.3.1.179). Catalysed by 3-oxoacyl-[acyl-carrier-protein] synthase II: fabF.
10. 3-Oxooctanoyl-[acp] <=> (3R)-3-Hydroxyoctanoyl-[acyl-carrier protein]. (3R)-3-Hydroxyoctanoyl-[acyl-carrier protein] + NADP+ <=> 3-Oxooctanoyl-[acp] + NADPH + H+ (R04536, EC 1.1.1.100). Catalysed by 3-oxoacyl-[acyl-carrier protein] reductase: PQ477_01690, PQ477_09925, PQ477_11975, PQ477_13825, PQ477_18395, PQ477_19840, fabG.
11. (3R)-3-Hydroxyoctanoyl-[acyl-carrier protein] <=> trans-Oct-2-enoyl-[acp]. (3R)-3-Hydroxyoctanoyl-[acyl-carrier protein] <=> trans-Oct-2-enoyl-[acp] + H2O (R04537, EC 4.2.1.59). Catalysed by 3-hydroxyacyl-[acyl-carrier-protein] dehydratase: fabZ.
12. trans-Oct-2-enoyl-[acp] <=> Octanoyl-[acp]. Octanoyl-[acp] + NAD+ <=> trans-Oct-2-enoyl-[acp] + NADH + H+ (R04958, EC 1.3.1.9). Catalysed by enoyl-[acyl-carrier protein] reductase I: fabI; enoyl-[acyl-carrier protein] reductase II: PQ477_12585. Alternatively: Octanoyl-[acp] + NADP+ <=> trans-Oct-2-enoyl-[acp] + NADPH + H+ (R04959, EC 1.3.1.10, 1.3.1.104). Catalysed by enoyl-[acyl-carrier protein] reductase I: fabI; enoyl-[acyl-carrier protein] reductase III: fabL.
13. Octanoyl-[acp] + Malonyl-[acyl-carrier protein] <=> 3-Oxodecanoyl-[acp]. Octanoyl-[acp] + Malonyl-[acyl-carrier protein] <=> 3-Oxodecanoyl-[acp] + CO2 + Acyl-carrier protein (R04960, EC 2.3.1.179). Catalysed by 3-oxoacyl-[acyl-carrier-protein] synthase II: fabF.
14. 3-Oxodecanoyl-[acp] <=> (3R)-3-Hydroxydecanoyl-[acyl-carrier protein]. (3R)-3-Hydroxydecanoyl-[acyl-carrier protein] + NADP+ <=> 3-Oxodecanoyl-[acp] + NADPH (R04534, EC 1.1.1.100). Catalysed by 3-oxoacyl-[acyl-carrier protein] reductase: PQ477_01690, PQ477_09925, PQ477_11975, PQ477_13825, PQ477_18395, PQ477_19840, fabG.
15. (3R)-3-Hydroxydecanoyl-[acyl-carrier protein] <=> trans-Dec-2-enoyl-[acp]. (3R)-3-Hydroxydecanoyl-[acyl-carrier protein] <=> trans-Dec-2-enoyl-[acp] + H2O (R04535, EC 4.2.1.59). Catalysed by 3-hydroxyacyl-[acyl-carrier-protein] dehydratase: fabZ.
16. trans-Dec-2-enoyl-[acp] <=> Decanoyl-[acp]. Decanoyl-[acp] + NAD+ <=> trans-Dec-2-enoyl-[acp] + NADH + H+ (R04961, EC 1.3.1.9). Catalysed by enoyl-[acyl-carrier protein] reductase I: fabI; enoyl-[acyl-carrier protein] reductase II: PQ477_12585. Alternatively: Decanoyl-[acp] + NADP+ <=> trans-Dec-2-enoyl-[acp] + NADPH + H+ (R04962, EC 1.3.1.10, 1.3.1.104). Catalysed by enoyl-[acyl-carrier protein] reductase I: fabI; enoyl-[acyl-carrier protein] reductase III: fabL.
17. Decanoyl-[acp] + Malonyl-[acyl-carrier protein] <=> 3-Oxododecanoyl-[acp]. Decanoyl-[acp] + Malonyl-[acyl-carrier protein] <=> 3-Oxododecanoyl-[acp] + CO2 + Acyl-carrier protein (R04963, EC 2.3.1.179). Catalysed by 3-oxoacyl-[acyl-carrier-protein] synthase II: fabF.
18. 3-Oxododecanoyl-[acp] <=> (3R)-3-Hydroxydodecanoyl-[acyl-carrier protein]. (3R)-3-Hydroxydodecanoyl-[acyl-carrier protein] + NADP+ <=> 3-Oxododecanoyl-[acp] + NADPH + H+ (R04964, EC 1.1.1.100). Catalysed by 3-oxoacyl-[acyl-carrier protein] reductase: PQ477_01690, PQ477_09925, PQ477_11975, PQ477_13825, PQ477_18395, PQ477_19840, fabG.
19. (3R)-3-Hydroxydodecanoyl-[acyl-carrier protein] <=> trans-Dodec-2-enoyl-[acp]. (3R)-3-Hydroxydodecanoyl-[acyl-carrier protein] <=> trans-Dodec-2-enoyl-[acp] + H2O (R04965, EC 4.2.1.59). Catalysed by 3-hydroxyacyl-[acyl-carrier-protein] dehydratase: fabZ.
20. trans-Dodec-2-enoyl-[acp] <=> Dodecanoyl-[acyl-carrier protein]. Dodecanoyl-[acyl-carrier protein] + NAD+ <=> trans-Dodec-2-enoyl-[acp] + NADH + H+ (R04724, EC 1.3.1.9). Catalysed by enoyl-[acyl-carrier protein] reductase I: fabI; enoyl-[acyl-carrier protein] reductase II: PQ477_12585. Alternatively: Dodecanoyl-[acyl-carrier protein] + NADP+ <=> trans-Dodec-2-enoyl-[acp] + NADPH + H+ (R04725, EC 1.3.1.10, 1.3.1.104). Catalysed by enoyl-[acyl-carrier protein] reductase I: fabI; enoyl-[acyl-carrier protein] reductase III: fabL.
21. Dodecanoyl-[acyl-carrier protein] + Malonyl-[acyl-carrier protein] <=> 3-Oxotetradecanoyl-[acp]. Dodecanoyl-[acyl-carrier protein] + Malonyl-[acyl-carrier protein] <=> 3-Oxotetradecanoyl-[acp] + CO2 + Acyl-carrier protein (R04726, EC 2.3.1.179). Catalysed by 3-oxoacyl-[acyl-carrier-protein] synthase II: fabF.
22. 3-Oxotetradecanoyl-[acp] <=> (3R)-3-Hydroxytetradecanoyl-[acyl-carrier protein]. (3R)-3-Hydroxytetradecanoyl-[acyl-carrier protein] + NADP+ <=> 3-Oxotetradecanoyl-[acp] + NADPH + H+ (R04566, EC 1.1.1.100). Catalysed by 3-oxoacyl-[acyl-carrier protein] reductase: PQ477_01690, PQ477_09925, PQ477_11975, PQ477_13825, PQ477_18395, PQ477_19840, fabG.
23. (3R)-3-Hydroxytetradecanoyl-[acyl-carrier protein] <=> trans-Tetradec-2-enoyl-[acp]. (3R)-3-Hydroxytetradecanoyl-[acyl-carrier protein] <=> trans-Tetradec-2-enoyl-[acp] + H2O (R04568, EC 4.2.1.59). Catalysed by 3-hydroxyacyl-[acyl-carrier-protein] dehydratase: fabZ.
24. trans-Tetradec-2-enoyl-[acp] <=> Tetradecanoyl-[acp]. Tetradecanoyl-[acp] + NAD+ <=> trans-Tetradec-2-enoyl-[acp] + NADH + H+ (R04966, EC 1.3.1.9). Catalysed by enoyl-[acyl-carrier protein] reductase I: fabI; enoyl-[acyl-carrier protein] reductase II: PQ477_12585. Alternatively: Tetradecanoyl-[acp] + NADP+ <=> trans-Tetradec-2-enoyl-[acp] + NADPH + H+ (R04967, EC 1.3.1.10, 1.3.1.104). Catalysed by enoyl-[acyl-carrier protein] reductase I: fabI; enoyl-[acyl-carrier protein] reductase III: fabL.
25. Tetradecanoyl-[acp] + Malonyl-[acyl-carrier protein] <=> 3-Oxohexadecanoyl-[acp]. Tetradecanoyl-[acp] + Malonyl-[acyl-carrier protein] <=> 3-Oxohexadecanoyl-[acp] + CO2 + Acyl-carrier protein (R04968, EC 2.3.1.179). Catalysed by 3-oxoacyl-[acyl-carrier-protein] synthase II: fabF.
26. 3-Oxohexadecanoyl-[acp] <=> (3R)-3-Hydroxypalmitoyl-[acyl-carrier protein]. (3R)-3-Hydroxypalmitoyl-[acyl-carrier protein] + NADP+ <=> 3-Oxohexadecanoyl-[acp] + NADPH + H+ (R04543, EC 1.1.1.100). Catalysed by 3-oxoacyl-[acyl-carrier protein] reductase: PQ477_01690, PQ477_09925, PQ477_11975, PQ477_13825, PQ477_18395, PQ477_19840, fabG.
27. (3R)-3-Hydroxypalmitoyl-[acyl-carrier protein] <=> trans-Hexadec-2-enoyl-[acp]. (3R)-3-Hydroxypalmitoyl-[acyl-carrier protein] <=> trans-Hexadec-2-enoyl-[acp] + H2O (R04544, EC 4.2.1.59). Catalysed by 3-hydroxyacyl-[acyl-carrier-protein] dehydratase: fabZ.
28. trans-Hexadec-2-enoyl-[acp] <=> Hexadecanoyl-[acp]. Hexadecanoyl-[acp] + NAD+ <=> trans-Hexadec-2-enoyl-[acp] + NADH + H+ (R04969, EC 1.3.1.9). Catalysed by enoyl-[acyl-carrier protein] reductase I: fabI; enoyl-[acyl-carrier protein] reductase II: PQ477_12585. Alternatively: Hexadecanoyl-[acp] + NADP+ <=> trans-Hexadec-2-enoyl-[acp] + NADPH + H+ (R04970, EC 1.3.1.10, 1.3.1.104). Catalysed by enoyl-[acyl-carrier protein] reductase I: fabI; enoyl-[acyl-carrier protein] reductase III: fabL.

[Citrate cycle (TCA cycle, Krebs cycle) (module M00009, complete in this genome)]
1. Acetyl-CoA + Oxaloacetate <=> Citrate. Citrate + CoA <=> Acetyl-CoA + H2O + Oxaloacetate (R00351, EC 2.3.3.1, 2.3.3.5). Catalysed by citrate synthase: citZ (PQ477_01600), mmgD (PQ477_17040).
2. Citrate <=> Isocitrate. Citrate <=> cis-Aconitate + H2O (R01325, EC 4.2.1.3). Catalysed by aconitate hydratase: acnA (PQ477_19615). Then: Isocitrate <=> cis-Aconitate + H2O (R01900, EC 4.2.1.3). Catalysed by aconitate hydratase: acnA. Alternatively: Citrate <=> Isocitrate (R01324, EC 4.2.1.3). Catalysed by aconitate hydratase: acnA.
3. Isocitrate <=> 2-Oxoglutarate. Isocitrate + NADP+ <=> Oxalosuccinate + NADPH + H+ (R01899, EC 1.1.1.42). Catalysed by isocitrate dehydrogenase: icd (PQ477_01595). Then: Oxalosuccinate <=> 2-Oxoglutarate + CO2 (R00268, EC 1.1.1.42). Catalysed by isocitrate dehydrogenase: icd. Alternatively: Isocitrate + NADP+ <=> 2-Oxoglutarate + CO2 + NADPH + H+ (R00267, EC 1.1.1.42). Catalysed by isocitrate dehydrogenase: icd.
4. 2-Oxoglutarate + Enzyme N6-(lipoyl)lysine => [Dihydrolipoyllysine-residue succinyltransferase] S-succinyldihydrolipoyllysine. 2-Oxoglutarate + Thiamin diphosphate <=> 3-Carboxy-1-hydroxypropyl-ThPP + CO2 (R00621, EC 1.2.4.2). Catalysed by 2-oxoglutarate dehydrogenase E1 component: PQ477_19410. Then: 3-Carboxy-1-hydroxypropyl-ThPP + Enzyme N6-(lipoyl)lysine <=> [Dihydrolipoyllysine-residue succinyltransferase] S-succinyldihydrolipoyllysine + Thiamin diphosphate (R03316, EC 1.2.4.2). Catalysed by 2-oxoglutarate dehydrogenase E1 component: PQ477_19410. Alternatively: 2-Oxoglutarate + Enzyme N6-(lipoyl)lysine <=> [Dihydrolipoyllysine-residue succinyltransferase] S-succinyldihydrolipoyllysine + CO2 (R01700, EC 1.2.4.2). Catalysed by 2-oxoglutarate dehydrogenase E1 component: PQ477_19410.
5. [Dihydrolipoyllysine-residue succinyltransferase] S-succinyldihydrolipoyllysine => Succinyl-CoA + Enzyme N6-(dihydrolipoyl)lysine. Succinyl-CoA + Enzyme N6-(dihydrolipoyl)lysine <=> CoA + [Dihydrolipoyllysine-residue succinyltransferase] S-succinyldihydrolipoyllysine (R02570, EC 2.3.1.61). Catalysed by 2-oxoglutarate dehydrogenase E2 component (dihydrolipoamide succinyltransferase): odhB (PQ477_19405).
6. Enzyme N6-(dihydrolipoyl)lysine <=> Enzyme N6-(lipoyl)lysine. Enzyme N6-(dihydrolipoyl)lysine + NAD+ <=> Enzyme N6-(lipoyl)lysine + NADH + H+ (R07618, EC 1.8.1.4). Catalysed by dihydrolipoyl dehydrogenase: lpdA (PQ477_00035), lpdA (PQ477_00195), PQ477_12615.
7. Succinyl-CoA <=> Succinate. ATP + Succinate + CoA <=> ADP + Orthophosphate + Succinyl-CoA (R00405, EC 6.2.1.5). Catalysed by succinyl-CoA synthetase alpha subunit: sucD (PQ477_20210); succinyl-CoA synthetase beta subunit: sucC (PQ477_20215).
8. Succinate <=> Fumarate. Quinone + Succinate <=> Hydroquinone + Fumarate (R02164, EC 1.3.5.1). Catalysed by succinate dehydrogenase flavoprotein subunit: sdhA (PQ477_01325); succinate dehydrogenase iron-sulfur subunit: sdhB (PQ477_01320); succinate dehydrogenase cytochrome b subunit: PQ477_01330.
9. Fumarate <=> (S)-Malate. (S)-Malate <=> Fumarate + H2O (R01082, EC 4.2.1.2). Catalysed by fumarate hydratase, class II: fumC (PQ477_16615).
10. (S)-Malate <=> Oxaloacetate. (S)-Malate + NAD+ <=> Oxaloacetate + NADH + H+ (R00342, EC 1.1.1.37). Catalysed by malate dehydrogenase: mdh (PQ477_01590). Alternatively: (S)-Malate + Quinone <=> Oxaloacetate + Hydroquinone (R00361, EC 1.1.5.4). Catalysed by malate dehydrogenase (quinone): mqo (PQ477_07370).

[Tetrahydrofolate biosynthesis, GTP => THF (module M00126, complete in this genome)]
1. GTP <=> Formamidopyrimidine nucleoside triphosphate. GTP + H2O <=> Formamidopyrimidine nucleoside triphosphate (R00428, EC 3.5.4.16). Catalysed by GTP cyclohydrolase IA: folE (PQ477_19065); GTP cyclohydrolase IB: folE2 (PQ477_11895).
2. Formamidopyrimidine nucleoside triphosphate <=> 2,5-Diaminopyrimidine nucleoside triphosphate. Formamidopyrimidine nucleoside triphosphate + H2O <=> 2,5-Diaminopyrimidine nucleoside triphosphate + Formate (R05046, EC 3.5.4.16). Catalysed by GTP cyclohydrolase IA: folE; GTP cyclohydrolase IB: folE2.
3. 2,5-Diaminopyrimidine nucleoside triphosphate <=> 2,5-Diamino-6-(5'-triphosphoryl-3',4'-trihydroxy-2'-oxopentyl)-amino-4-oxopyrimidine (R05048, EC 3.5.4.16). Catalysed by GTP cyclohydrolase IA: folE; GTP cyclohydrolase IB: folE2.
4. 2,5-Diamino-6-(5'-triphosphoryl-3',4'-trihydroxy-2'-oxopentyl)-amino-4-oxopyrimidine <=> 7,8-Dihydroneopterin 3'-triphosphate. 7,8-Dihydroneopterin 3'-triphosphate + H2O <=> 2,5-Diamino-6-(5'-triphosphoryl-3',4'-trihydroxy-2'-oxopentyl)-amino-4-oxopyrimidine (R04639, EC 3.5.4.16). Catalysed by GTP cyclohydrolase IA: folE; GTP cyclohydrolase IB: folE2.
5. 7,8-Dihydroneopterin 3'-triphosphate <=> Dihydroneopterin phosphate. Reaction R04638. No gene is listed for this step.
6. Dihydroneopterin phosphate <=> 7,8-Dihydroneopterin. Reaction R04621. No gene is listed for this step.
Alternative to steps 5-6: 7,8-Dihydroneopterin 3'-triphosphate <=> 7,8-Dihydroneopterin. 7,8-Dihydroneopterin 3'-triphosphate + 3 H2O <=> 7,8-Dihydroneopterin + 3 Orthophosphate (R04620, EC 3.1.3.1). Catalysed by alkaline phosphatase: PQ477_06690.
7. 7,8-Dihydroneopterin <=> 6-(Hydroxymethyl)-7,8-dihydropterin. 7,8-Dihydroneopterin <=> Glycolaldehyde + 6-(Hydroxymethyl)-7,8-dihydropterin (R03504, EC 4.1.2.25). Catalysed by 7,8-dihydroneopterin aldolase/epimerase/oxygenase: folB (PQ477_08180).
8. 6-(Hydroxymethyl)-7,8-dihydropterin <=> 6-Hydroxymethyl-7,8-dihydropterin diphosphate. ATP + 6-(Hydroxymethyl)-7,8-dihydropterin <=> AMP + 6-Hydroxymethyl-7,8-dihydropterin diphosphate (R03503, EC 2.7.6.3). Catalysed by 2-amino-4-hydroxy-6-hydroxymethyldihydropteridine diphosphokinase: folK (PQ477_08185).
9. From the product of step 7: 6-(Hydroxymethyl)-7,8-dihydropterin <=> Dihydropteroate. 6-(Hydroxymethyl)-7,8-dihydropterin + 4-Aminobenzoate <=> Dihydropteroate + H2O (R03066, EC 2.5.1.15). Catalysed by dihydropteroate synthase: folP (PQ477_08175).
10. From the product of step 8: 6-Hydroxymethyl-7,8-dihydropterin diphosphate <=> Dihydropteroate. 6-Hydroxymethyl-7,8-dihydropterin diphosphate + 4-Aminobenzoate <=> Diphosphate + Dihydropteroate (R03067, EC 2.5.1.15). Catalysed by dihydropteroate synthase: folP.
11. Dihydropteroate <=> Dihydrofolate. ATP + Dihydropteroate + L-Glutamate <=> ADP + Orthophosphate + Dihydrofolate (R02237, EC 6.3.2.12, 6.3.2.17). Catalysed by dihydrofolate synthase / folylpolyglutamate synthase: PQ477_01100.
12. Dihydrofolate <=> Tetrahydrofolate. Tetrahydrofolate + NAD+ <=> Dihydrofolate + NADH + H+ (R00936, EC 1.5.1.3). Catalysed by dihydrofolate reductase: PQ477_02455. Alternatively: Tetrahydrofolate + NADP+ <=> Dihydrofolate + NADPH + H+ (R00939, EC 1.5.1.3). Catalysed by dihydrofolate reductase: PQ477_02455.

[Pentose phosphate pathway (Pentose phosphate cycle) (module M00004, complete in this genome)]
1. beta-D-Glucose 6-phosphate <=> D-Glucono-1,5-lactone 6-phosphate. beta-D-Glucose 6-phosphate + NADP+ <=> D-Glucono-1,5-lactone 6-phosphate + NADPH + H+ (R02736, EC 1.1.1.363, 1.1.1.49). Catalysed by glucose-6-phosphate 1-dehydrogenase: zwf (PQ477_17245). Alternatively: beta-D-Glucose 6-phosphate + NAD+ <=> D-Glucono-1,5-lactone 6-phosphate + NADH + H+ (R10907, EC 1.1.1.363). Catalysed by glucose-6-phosphate 1-dehydrogenase: zwf.
2. D-Glucono-1,5-lactone 6-phosphate <=> 6-Phospho-D-gluconate. D-Glucono-1,5-lactone 6-phosphate + H2O <=> 6-Phospho-D-gluconate (R02035, EC 3.1.1.31). Catalysed by 6-phosphogluconolactonase: PQ477_03965.
3. 6-Phospho-D-gluconate <=> D-Ribulose 5-phosphate. 6-Phospho-D-gluconate + NADP+ <=> D-Ribulose 5-phosphate + CO2 + NADPH + H+ (R01528, EC 1.1.1.44). Catalysed by 6-phosphogluconate dehydrogenase: gndA (PQ477_17260). Alternatively: 6-Phospho-D-gluconate + NAD+ <=> D-Ribulose 5-phosphate + CO2 + NADH + H+ (R10221, EC 1.1.1.343). Catalysed by 6-phosphogluconate dehydrogenase: gndA.
4. D-Ribulose 5-phosphate <=> D-Xylulose 5-phosphate (R01529, EC 5.1.3.1). Catalysed by ribulose-phosphate 3-epimerase: rpe (PQ477_20380).
5. From the product of step 3: D-Ribulose 5-phosphate <=> D-Ribose 5-phosphate. D-Ribose 5-phosphate <=> D-Ribulose 5-phosphate (R01056, EC 5.3.1.6). Catalysed by ribose 5-phosphate isomerase B: rpiB (PQ477_06265).
6. D-Ribose 5-phosphate + D-Xylulose 5-phosphate <=> Sedoheptulose 7-phosphate + D-Glyceraldehyde 3-phosphate. Sedoheptulose 7-phosphate + D-Glyceraldehyde 3-phosphate <=> D-Ribose 5-phosphate + D-Xylulose 5-phosphate (R01641, EC 2.2.1.1). Catalysed by transketolase: tkt (PQ477_19660).
7. Sedoheptulose 7-phosphate + D-Glyceraldehyde 3-phosphate <=> D-Erythrose 4-phosphate + D-Fructose 6-phosphate (R08575, EC 2.2.1.2). Catalysed by transaldolase: fsa (PQ477_06350).
8. D-Erythrose 4-phosphate + D-Xylulose 5-phosphate <=> D-Fructose 6-phosphate + D-Glyceraldehyde 3-phosphate. D-Fructose 6-phosphate + D-Glyceraldehyde 3-phosphate <=> D-Erythrose 4-phosphate + D-Xylulose 5-phosphate (R01067, EC 2.2.1.1). Catalysed by transketolase: tkt.
9. D-Fructose 6-phosphate <=> alpha-D-Glucose 6-phosphate. alpha-D-Glucose 6-phosphate <=> D-Fructose 6-phosphate (R13199, EC 5.3.1.9). Catalysed by glucose-6-phosphate isomerase: PQ477_02195.
10. alpha-D-Glucose 6-phosphate <=> beta-D-Glucose 6-phosphate (R02739, EC 5.3.1.9). Catalysed by glucose-6-phosphate isomerase: PQ477_02195.

[Valine/isoleucine biosynthesis, pyruvate => valine / 2-oxobutanoate => isoleucine (module M00019, complete in this genome)]
1. Pyruvate <=> (S)-2-Acetolactate. (S)-2-Acetolactate + CO2 <=> 2 Pyruvate (R00226, EC 2.2.1.6). Catalysed by acetolactate synthase I/II/III large subunit: ilvB (PQ477_01220), PQ477_12330; acetolactate synthase I/III small subunit: ilvN (PQ477_01215).
2. (S)-2-Acetolactate <=> 3-Hydroxy-3-methyl-2-oxobutanoic acid (R05071, EC 1.1.1.86). Catalysed by ketol-acid reductoisomerase: ilvC (PQ477_01210).
3. 3-Hydroxy-3-methyl-2-oxobutanoic acid => (R)-2,3-Dihydroxy-3-methylbutanoate. (R)-2,3-Dihydroxy-3-methylbutanoate + NADP+ <=> 3-Hydroxy-3-methyl-2-oxobutanoic acid + NADPH + H+ (R04440, EC 1.1.1.86). Catalysed by ketol-acid reductoisomerase: ilvC.
Alternative to steps 2-3: (S)-2-Acetolactate => (R)-2,3-Dihydroxy-3-methylbutanoate. (R)-2,3-Dihydroxy-3-methylbutanoate + NADP+ <=> (S)-2-Acetolactate + NADPH + H+ (R04439, EC 1.1.1.86). Catalysed by ketol-acid reductoisomerase: ilvC.
4. (R)-2,3-Dihydroxy-3-methylbutanoate <=> 3-Methyl-2-oxobutanoic acid. (R)-2,3-Dihydroxy-3-methylbutanoate <=> 3-Methyl-2-oxobutanoic acid + H2O (R04441, EC 4.2.1.9). Catalysed by dihydroxy-acid dehydratase: ilvD (PQ477_01225).
5. 3-Methyl-2-oxobutanoic acid <=> L-Valine. L-Valine + 2-Oxoglutarate <=> 3-Methyl-2-oxobutanoic acid + L-Glutamate (R01214, EC 2.6.1.42). Catalysed by branched-chain amino acid aminotransferase: PQ477_17280.
6. New starting compound: 2-Oxobutanoate <=> (S)-2-Aceto-2-hydroxybutanoate. Pyruvate + 2-Oxobutanoate <=> (S)-2-Aceto-2-hydroxybutanoate + CO2 (R08648, EC 2.2.1.6). Catalysed by acetolactate synthase I/II/III large subunit: ilvB, PQ477_12330; acetolactate synthase I/III small subunit: ilvN.
7. (S)-2-Aceto-2-hydroxybutanoate <=> (R)-3-Hydroxy-3-methyl-2-oxopentanoate (R05069, EC 1.1.1.86). Catalysed by ketol-acid reductoisomerase: ilvC.
8. (R)-3-Hydroxy-3-methyl-2-oxopentanoate => (R)-2,3-Dihydroxy-3-methylpentanoate. (R)-2,3-Dihydroxy-3-methylpentanoate + NADP+ <=> (R)-3-Hydroxy-3-methyl-2-oxopentanoate + NADPH + H+ (R05068, EC 1.1.1.86). Catalysed by ketol-acid reductoisomerase: ilvC.
9. (R)-2,3-Dihydroxy-3-methylpentanoate <=> (S)-3-Methyl-2-oxopentanoic acid. (R)-2,3-Dihydroxy-3-methylpentanoate <=> (S)-3-Methyl-2-oxopentanoic acid + H2O (R05070, EC 4.2.1.9). Catalysed by dihydroxy-acid dehydratase: ilvD.
10. (S)-3-Methyl-2-oxopentanoic acid <=> L-Isoleucine. L-Isoleucine + 2-Oxoglutarate <=> (S)-3-Methyl-2-oxopentanoic acid + L-Glutamate (R02199, EC 2.6.1.42). Catalysed by branched-chain amino acid aminotransferase: PQ477_17280.

[De novo purine biosynthesis, PRPP + glutamine => IMP (module M00048, complete in this genome)]
1. 5-Phospho-alpha-D-ribose 1-diphosphate + L-Glutamine <=> 5-Phosphoribosylamine. 5-Phosphoribosylamine + Diphosphate + L-Glutamate <=> L-Glutamine + 5-Phospho-alpha-D-ribose 1-diphosphate + H2O (R01072, EC 2.4.2.14). Catalysed by amidophosphoribosyltransferase: purF (PQ477_13490).
2. 5-Phosphoribosylamine <=> 5'-Phosphoribosylglycinamide. ATP + 5-Phosphoribosylamine + Glycine <=> ADP + Orthophosphate + 5'-Phosphoribosylglycinamide (R04144, EC 6.3.4.13). Catalysed by phosphoribosylamine---glycine ligase: purD (PQ477_13510).
3. 5'-Phosphoribosylglycinamide <=> 5'-Phosphoribosyl-N-formylglycinamide. 10-Formyltetrahydrofolate + 5'-Phosphoribosylglycinamide <=> Tetrahydrofolate + 5'-Phosphoribosyl-N-formylglycinamide (R04325, EC 2.1.2.2). Catalysed by phosphoribosylglycinamide formyltransferase 1: purN (PQ477_13500).
4. 5'-Phosphoribosyl-N-formylglycinamide <=> 2-(Formamido)-N1-(5'-phosphoribosyl)acetamidine. ATP + 5'-Phosphoribosyl-N-formylglycinamide + L-Glutamine + H2O <=> ADP + Orthophosphate + 2-(Formamido)-N1-(5'-phosphoribosyl)acetamidine + L-Glutamate (R04463, EC 6.3.5.3). Catalysed by phosphoribosylformylglycinamidine synthase subunit PurS: purS (PQ477_13475); phosphoribosylformylglycinamidine synthase subunit PurQ / glutaminase: purQ (PQ477_13480); phosphoribosylformylglycinamidine synthase subunit PurL: purL (PQ477_13485).
5. 2-(Formamido)-N1-(5'-phosphoribosyl)acetamidine <=> Aminoimidazole ribotide. ATP + 2-(Formamido)-N1-(5'-phosphoribosyl)acetamidine <=> ADP + Orthophosphate + Aminoimidazole ribotide (R04208, EC 6.3.3.1). Catalysed by phosphoribosylformylglycinamidine cyclo-ligase: purM (PQ477_13495).
6. Aminoimidazole ribotide <=> 5-Carboxyamino-1-(5-phospho-D-ribosyl)imidazole. ATP + Aminoimidazole ribotide + HCO3- <=> ADP + Orthophosphate + 5-Carboxyamino-1-(5-phospho-D-ribosyl)imidazole (R07404, EC 6.3.4.18). Catalysed by 5-(carboxyamino)imidazole ribonucleotide synthase: purK (PQ477_13460).
7. 5-Carboxyamino-1-(5-phospho-D-ribosyl)imidazole <=> 1-(5-Phospho-D-ribosyl)-5-amino-4-imidazolecarboxylate (R07405, EC 5.4.99.18). Catalysed by 5-(carboxyamino)imidazole ribonucleotide mutase: purE (PQ477_13455).
8. 1-(5-Phospho-D-ribosyl)-5-amino-4-imidazolecarboxylate <=> 1-(5'-Phosphoribosyl)-5-amino-4-(N-succinocarboxamide)-imidazole. ATP + 1-(5-Phospho-D-ribosyl)-5-amino-4-imidazolecarboxylate + L-Aspartate <=> ADP + Orthophosphate + 1-(5'-Phosphoribosyl)-5-amino-4-(N-succinocarboxamide)-imidazole (R04591, EC 6.3.2.6). Catalysed by phosphoribosylaminoimidazole-succinocarboxamide synthase: PQ477_13470.
9. 1-(5'-Phosphoribosyl)-5-amino-4-(N-succinocarboxamide)-imidazole <=> 1-(5'-Phosphoribosyl)-5-amino-4-imidazolecarboxamide. 1-(5'-Phosphoribosyl)-5-amino-4-(N-succinocarboxamide)-imidazole <=> Fumarate + 1-(5'-Phosphoribosyl)-5-amino-4-imidazolecarboxamide (R04559, EC 4.3.2.2). Catalysed by adenylosuccinate lyase: purB (PQ477_13465).
10. 1-(5'-Phosphoribosyl)-5-amino-4-imidazolecarboxamide <=> 1-(5'-Phosphoribosyl)-5-formamido-4-imidazolecarboxamide. 10-Formyltetrahydrofolate + 1-(5'-Phosphoribosyl)-5-amino-4-imidazolecarboxamide <=> Tetrahydrofolate + 1-(5'-Phosphoribosyl)-5-formamido-4-imidazolecarboxamide (R04560, EC 2.1.2.3). Catalysed by phosphoribosylaminoimidazolecarboxamide formyltransferase / IMP cyclohydrolase: purH (PQ477_13505).
11. 1-(5'-Phosphoribosyl)-5-formamido-4-imidazolecarboxamide <=> IMP. IMP + H2O <=> 1-(5'-Phosphoribosyl)-5-formamido-4-imidazolecarboxamide (R01127, EC 3.5.4.10). Catalysed by phosphoribosylaminoimidazolecarboxamide formyltransferase / IMP cyclohydrolase: purH.

[Methionine salvage pathway (module M00034, complete in this genome)]
1. L-Methionine <=> S-Adenosyl-L-methionine. Orthophosphate + Diphosphate + S-Adenosyl-L-methionine <=> ATP + L-Methionine + H2O (R00177, EC 2.5.1.6). Catalysed by S-adenosylmethionine synthetase: metK (PQ477_02020).
2. S-Adenosyl-L-methionine <=> S-Adenosylmethioninamine. S-Adenosyl-L-methionine + H+ <=> S-Adenosylmethioninamine + CO2 (R00178, EC 4.1.1.50). Catalysed by S-adenosylmethionine decarboxylase: speD (PQ477_01540).
3. S-Adenosylmethioninamine <=> 5'-Methylthioadenosine. S-Adenosylmethioninamine + Putrescine <=> 5'-Methylthioadenosine + Spermidine (R01920, EC 2.5.1.16). Catalysed by spermidine synthase: speE (PQ477_06430).
4. 5'-Methylthioadenosine <=> 5-Methylthio-D-ribose. 5'-Methylthioadenosine + H2O <=> Adenine + 5-Methylthio-D-ribose (R01401, EC 3.2.2.9). Catalysed by adenosylhomocysteine nucleosidase: mtnN (PQ477_15565).
5. 5-Methylthio-D-ribose <=> S-Methyl-5-thio-D-ribose 1-phosphate. ATP + 5-Methylthio-D-ribose <=> ADP + S-Methyl-5-thio-D-ribose 1-phosphate (R04143, EC 2.7.1.100). Catalysed by 5-methylthioribose kinase: mtnK (PQ477_11635).
Alternative to steps 4-5: 5'-Methylthioadenosine <=> S-Methyl-5-thio-D-ribose 1-phosphate. 5'-Methylthioadenosine + Orthophosphate <=> Adenine + S-Methyl-5-thio-D-ribose 1-phosphate (R01402, EC 2.4.2.28). Catalysed by purine-nucleoside/S-methyl-5'-thioadenosine phosphorylase / adenosine deaminase: pgeF (PQ477_20540).
6. S-Methyl-5-thio-D-ribose 1-phosphate <=> S-Methyl-5-thio-D-ribulose 1-phosphate (R04420, EC 5.3.1.23). Catalysed by methylthioribose-1-phosphate isomerase: mtnA (PQ477_11640).
7. S-Methyl-5-thio-D-ribulose 1-phosphate <=> 2,3-Diketo-5-methylthiopentyl-1-phosphate. S-Methyl-5-thio-D-ribulose 1-phosphate <=> 2,3-Diketo-5-methylthiopentyl-1-phosphate + H2O (R07392, EC 4.2.1.109). Catalysed by methylthioribulose-1-phosphate dehydratase: PQ477_11620.
8. 2,3-Diketo-5-methylthiopentyl-1-phosphate <=> 2-Hydroxy-3-keto-5-methylthiopentenyl-1-phosphate (R07393, EC 5.3.2.5). Catalysed by 2,3-diketo-5-methylthiopentyl-1-phosphate enolase: PQ477_11630, PQ477_16795.
9. 2-Hydroxy-3-keto-5-methylthiopentenyl-1-phosphate <=> 1,2-Dihydroxy-5-(methylthio)pent-1-en-3-one. 2-Hydroxy-3-keto-5-methylthiopentenyl-1-phosphate + H2O <=> 1,2-Dihydroxy-5-(methylthio)pent-1-en-3-one + Orthophosphate (R07394, EC 3.1.3.87). Catalysed by 2-hydroxy-3-keto-5-methylthiopentenyl-1-phosphate phosphatase: PQ477_11625.
10. 1,2-Dihydroxy-5-(methylthio)pent-1-en-3-one <=> 4-Methylthio-2-oxobutanoic acid. 1,2-Dihydroxy-5-(methylthio)pent-1-en-3-one + Oxygen <=> 4-Methylthio-2-oxobutanoic acid + Formate (R07364, EC 1.13.11.54). Catalysed by 1,2-dihydroxy-3-keto-5-methylthiopentene dioxygenase: PQ477_11615.
11. 4-Methylthio-2-oxobutanoic acid => L-Methionine. L-Glutamine + 4-Methylthio-2-oxobutanoic acid <=> 2-Oxoglutaramate + L-Methionine (R12507, EC 2.6.1.117). Catalysed by L-glutamine---4-(methylsulfanyl)-2-oxobutanoate aminotransferase: PQ477_11610.
